AGORA2 Cutibacterium acnes HL001PA1: Cell wall biosynthesis
Organism: Cutibacterium acnes HL001PA1
52 reactions and 27 genes.

1. dTDP-4-amino-4,6-dideoxy-D-glucose ammonia-lyase(dTDP-3-oxo-4,6-dideoxy-D-glucose-forming) (ADDGAL)
   dTDP-4-amino-4,6-dideoxy-D-galactose <-> dTDP-3-oxo-4,6-dideoxy-D-glucose + Ammonium  (cytosol)
   Genes: HMPREF9603_RS12210

2. R07384 (CDPEAS)
   CMP + 2 H+ + Plasmenylethanolamine <-> 1-Alkenyl-2-acylglycerol + CDP-ethanolamine(1-)  (cytosol)
   Genes: WP_002513927.1 or HMPREF9603_RS04340
   MetaNetX MNXR17268

3. CDP-glycerol polyglycerophosphate glycerophosphotransferase (CDPGLYCGPT)
   N-Acetyl-beta-D-mannosaminyl-1,4-N-acetyl-D- glucosaminyldiphosphoundecaprenol + 45 CDPglycerol <-> 45 CMP + 45 H+ + Prenol-45n teichoic acid  (cytosol)
   MetaNetX MNXR28650

4. D-alanine-polyphosphoribitol ligase (ALAPGPL)
   45 D-alanine + 45 ATP + Prenol-45n teichoic acid -> 45 AMP + 45 H2O + 45 Diphosphate + Prenol-45n teichoic acid-alanine substituted  (cytosol)
   MetaNetX MNXR28649

5. Teichoic acid D-alanine substituted export (TECAAE)
   Peptidoglycan polymer (n-1 subunits) + Prenol-45n teichoic acid-alanine substituted <-> glycerol teichoic acid (n=45), linked, D-ala substituted + Undecaprenyl phosphate  (cytosol)
   MetaNetX MNXR28654

6. UDP-N-acetylglucosamine:undecaprenylphosphate N-acetylglucosamine -1-phosphate transferase (ACGAMT), EC 2.7.8.33
   UDP-N-acetyl-alpha-D-glucosamine(2-) + Undecaprenyl phosphate -> UMP + Undecaprenyl diphospho N-acetyl-glucosamine  (cytosol)
   Genes: HMPREF9603_RS06505
   MetaNetX MNXR81467

7. Minor teichoic acid synthesis (n=30) (TECA4S)
   H2O + 30 UDP-N-acetyl-D-galactosamine(2-) + 30 UDPglucose <-> minor teichoic acid (acetylgalactosamine glucose phosphate, n=30) + 30 UDP + 30 UMP  (cytosol)
   MetaNetX MNXR84311

8. phospho-N-acetylmuramoyl-pentapeptide-transferase (gamma-glutamate) (PAPPT2), EC 2.7.8.13
   UDP-N-acetylmuramoyl-L-alanyl-gamma-D-glutamyl-L-lysyl-D-alanyl-D-alanine + Undecaprenyl phosphate -> Undecaprenyl-diphospho-N-acetylmuramoyl-L-alanyl-gamma-D-glutamyl-L-lysyl-D-alanyl-D-alanine + UMP  (cytosol)
   Genes: WP_002513927.1 or HMPREF9603_RS04340
   MetaNetX MNXR55822

9. UDP-N-acetylglucosamine-N-acetylmuramyl-(pentapeptide)pyrophosphoryl-undecaprenol N-acetylglucosamine transferase (UAGPT2), EC 2.4.1.227
   Undecaprenyl-diphospho-N-acetylmuramoyl-L-alanyl-gamma-D-glutamyl-L-lysyl-D-alanyl-D-alanine + UDP-N-acetyl-alpha-D-glucosamine(2-) -> H+ + Undecaprenyl-diphospho-N-acetylmuramoyl-(N-acetylglucosamine)-L-alanyl-gamma-D-glutamyl-L-lysyl-D-alanyl-D-alanine + UDP  (cytosol)
   Genes: (WP_002513924.1 or HMPREF9603_RS04355) or WP_002513606.1
   MetaNetX MNXR55984

10. glutamine synthetase (uaaGgla) (GLNSP2), EC 6.3.1.2
   ATP + Ammonium + Undecaprenyl-diphospho-N-acetylmuramoyl-(N-acetylglucosamine)-L-alanyl-gamma-D-glutamyl-L-lysyl-D-alanyl-D-alanine -> ADP + H+ + phosphate + Undecaprenyl-diphospho-N-acetylmuramoyl-(N-acetylglucosamine)-L-alanyl-D-isoglutaminyl-L-lysyl-D-alanyl-D-alanine  (cytosol)
   Genes: HMPREF9603_RS03895 or HMPREF9603_RS03920
   MetaNetX MNXR83020

11. phospho-N-acetylmuramoyl-pentapeptide-transferase (meso-2,6-diaminopimelate) (PAPPT3), EC 2.7.8.13
   Undecaprenyl phosphate + UDP-N-acetylmuramoyl-L-alanyl-D-glutamyl-meso-2,6-diaminopimeloyl-D-alanyl-D-alanine -> Undecaprenyl-diphospho-N-acetylmuramoyl-L-alanyl-D-glutamyl-meso-2,6-diaminopimeloyl-D-alanyl-D-alanine + UMP  (cytosol)
   Genes: HMPREF9603_RS04340 or WP_002513927.1
   MetaNetX MNXR4101

12. UDP-N-acetylglucosamine-N-acetylmuramyl-(pentapeptide)pyrophosphoryl-undecaprenol N-acetylglucosamine transferase (UAGPT3), EC 2.4.1.227
   UDP-N-acetyl-alpha-D-glucosamine(2-) + Undecaprenyl-diphospho-N-acetylmuramoyl-L-alanyl-D-glutamyl-meso-2,6-diaminopimeloyl-D-alanyl-D-alanine -> H+ + Undecaprenyl-diphospho-N-acetylmuramoyl-(N-acetylglucosamine)-L-ala-D-glu-meso-2,6-diaminopimeloyl-D-ala-D-ala + UDP  (cytosol)
   Genes: (HMPREF9603_RS04355 or WP_002513924.1) or WP_002513606.1
   MetaNetX MNXR55985

13. glutamine synthetase (uaagmda) (GLNSP3), EC 6.3.1.2
   ATP + Ammonium + Undecaprenyl-diphospho-N-acetylmuramoyl-(N-acetylglucosamine)-L-ala-D-glu-meso-2,6-diaminopimeloyl-D-ala-D-ala -> ADP + H+ + phosphate + Undecaprenyl-diphospho-N-acetylmuramoyl-(N-acetylglucosamine)-L-alanyl-D-glutaminyl-meso-2,6-diaminopimeloyl-D-alanyl-D-alanine  (cytosol)
   Genes: HMPREF9603_RS03895 or HMPREF9603_RS03920
   MetaNetX MNXR83021

14. Peptidoglycan subunit synthesis (PEPGLY)
   Peptidoglycan polymer (n-1 subunits) + H+ + Undecaprenyl-diphospho-N-acetylmuramoyl-(N-acetylglucosamine)-L-ala-D-glu-meso-2,6-diaminopimeloyl-D-ala-D-ala -> Peptidoglycan polymer (n subunits) + CO2 + Undecaprenyl diphosphate  (cytosol)
   Genes: HMPREF9603_RS02420 or HMPREF9603_RS09960
   MetaNetX MNXR67415

15. undecaprenyl-diphosphatase (UDCPDP), EC 3.6.1.27
   H2O + Undecaprenyl diphosphate -> H+ + phosphate + Undecaprenyl phosphate  (cytosol)
   Genes: HMPREF9603_RS00220 or WP_002514168.1
   MetaNetX MNXR55989

16. Teichoic acid glucose substituted export (TECAGE)
   Peptidoglycan polymer (n-1 subunits) + Prenol-45n teichoic acid-glucose substituted <-> glycerol teichoic acid (n=45), linked, glucose substituted + Undecaprenyl phosphate  (cytosol)
   MetaNetX MNXR28653

17. Teichoic acid unsubstituted export (TECAUE)
   Peptidoglycan polymer (n-1 subunits) + Prenol-45n teichoic acid <-> glycerol teichoic acid (n=45), linked, unsubstituted + Undecaprenyl phosphate  (cytosol)
   MetaNetX MNXR28652

18. Polyglycerol-phosphate alpha-glucosyltransferase (PGPGT)
   Prenol-45n teichoic acid + 45 UDPglucose <-> 45 H+ + Prenol-45n teichoic acid-glucose substituted + 45 UDP  (cytosol)
   MetaNetX MNXR80491

19. Ethanolamine ammonia-lyase (ETHAAL), EC 4.3.1.7
   Ethanolamine -> Acetaldehyde + Ammonium  (cytosol)
   Genes: WP_002514433.1 or HMPREF9603_RS10610
   Rhea 15316; KEGG R00749; MetaNetX MNXR97968

20. glucosamine-1-phosphate N-acetyltransferase (G1PACT), EC 2.3.1.157
   Acetyl-CoA + D-Glucosamine 1-phosphate -> N-Acetyl-D-glucosamine 1-phosphate + CoA + H+  (cytosol)
   Genes: 765105.8.1290_5_4.peg or 765105.8.2312_5_4.peg
   MetaNetX MNXR2417

21. glutamine synthetase (uaaAgld) (GLNSP1), EC 6.3.1.2
   ATP + Ammonium + Undecaprenyl-diphospho-N-acetylmuramoyl-(N-acetylglucosamine)-L-alanyl-D-glutamyl-L-lysyl-D-alanyl-D-alanine -> ADP + H+ + phosphate + Undecaprenyl-diphospho-N-acetylmuramoyl-(N-acetylglucosamine)-L-alanyl-D-glutaminyl-L-lysyl-D-alanyl-D-alanine  (cytosol)
   Genes: HMPREF9603_RS03920 or HMPREF9603_RS03895
   MetaNetX MNXR83019

22. isoheptadecanoyl-UDP-glucosyltransferase (monoglucosyl) (IHDUDPMG)
   1,2-Diisoheptadecanoyl-sn-glycerol + UDPglucose <-> H+ + Monoglucosyl-1,2 diisoheptadecanoylglycerol + UDP  (cytosol)
   MetaNetX MNXR80528

23. isoheptadecanoyl-UDP-glucosyltransferase (diglucosyl) (IHDUDPG)
   Monoglucosyl-1,2 diisoheptadecanoylglycerol + UDPglucose <-> Diglucosyl-1,2 diisoheptadecanoylglycerol + H+ + UDP  (cytosol)
   MetaNetX MNXR80519

24. isoheptadecanoyl-lipoteichoic acid synthesis (n=24), linked, unsubstituted (TECA1SI17), EC 2.7.8.12
   24 CDPglycerol + Diglucosyl-1,2 diisoheptadecanoylglycerol <-> 24 CMP + 24 H+ + Isoheptadecanoyllipoteichoic acid (n=24), linked, unsubstituted  (cytosol)
   MetaNetX MNXR28749

25. Isoheptadecanoyl-lipoteichoic acid synthesis n=24 linked glucose substituted (TECA2SI17)
   Isoheptadecanoyllipoteichoic acid (n=24), linked, unsubstituted + 24 UDPglucose <-> 24 H+ + Isoheptadecanoyllipoteichoic acid (n=24), linked, glucose substituted + 24 UDP  (cytosol)
   MetaNetX MNXR80537

26. Isoheptadecanoyl-lipoteichoic acid synthesis n=24 unlinked D-alanine substituted (TECA3SI17)
   24 D-alanine + 24 ATP + Isoheptadecanoyllipoteichoic acid (n=24), linked, unsubstituted -> 24 AMP + 24 H2O + Isoheptadecanoyllipoteichoic acid (n=24), linked, D-alanine substituted + 24 Diphosphate  (cytosol)
   MetaNetX MNXR28776

27. isoheptadecanoyl-lipoteichoic acid synthesis (n=24), linked, N-acetylglucosamine substituted (TECA5SI17), EC 2.7.8.-
   Isoheptadecanoyllipoteichoic acid (n=24), linked, unsubstituted + 24 UDP-N-acetyl-alpha-D-glucosamine(2-) <-> 24 H+ + Isoheptadecanoyllipoteichoic acid (n=24), linked, N-acetyl-D-glucosamine + 24 UDP  (cytosol)
   Genes: HMPREF9603_RS06505
   MetaNetX MNXR67457

28. phosphoglucosamine mutase (PGAMT), EC 5.4.2.10
   D-Glucosamine 1-phosphate <-> D-Glucosamine 6-phosphate  (cytosol)
   Genes: 765105.8.343_3.peg
   MetaNetX MNXR4183

29. Stearoyl-UDP-glucosyltransferase monoglucosyl (SUDPMGT)
   1,2-Diacyl-sn-glycerol (dioctadecanoyl, n-C18:0) + UDPglucose -> H+ + Monoglucosyl-1,2 distearoylglycerol + UDP  (cytosol)
   MetaNetX MNXR94335

30. Stearoyl-UDP-glucosyltransferase diglucosyl (SUDPDGT)
   Monoglucosyl-1,2 distearoylglycerol + UDPglucose -> Diglucosyl-1,2 distearoylglycerol + H+ + UDP  (cytosol)
   MetaNetX MNXR80518

31. stearoyl-lipoteichoic acid synthesis (n=24), linked, unsubstituted (TECA1S180), EC 2.7.8.12
   24 CDPglycerol + Diglucosyl-1,2 distearoylglycerol <-> 24 CMP + 24 H+ + Stearoyllipoteichoic acid (n=24), linked, unsubstituted  (cytosol)
   MetaNetX MNXR28748

32. Stearoyl-lipoteichoic acsd synthesis n=24 linked glucose substituted (TECA2S180)
   Stearoyllipoteichoic acid (n=24), linked, unsubstituted + 24 UDPglucose <-> 24 H+ + Stearoyllipoteichoic acid (n=24), linked, glucose substituted + 24 UDP  (cytosol)
   MetaNetX MNXR80536

33. Stearoyl-lipoteichoic acid synthesis n=24 unlinked D-alanine substituted (TECA3S180)
   24 D-alanine + 24 ATP + Stearoyllipoteichoic acid (n=24), linked, unsubstituted -> 24 AMP + 24 H2O + 24 Diphosphate + Stearoyllipoteichoic acid (n=24), linked, D-alanine substituted  (cytosol)
   MetaNetX MNXR28775

34. stearoyl-lipoteichoic acid synthesis (n=24), linked, N-acetylglucosamine substituted (TECA5S180), EC 2.7.8.-
   Stearoyllipoteichoic acid (n=24), linked, unsubstituted + 24 UDP-N-acetyl-alpha-D-glucosamine(2-) <-> 24 H+ + Stearoyllipoteichoic acid (n=24), linked, N-acetyl-D-glucosamine + 24 UDP  (cytosol)
   Genes: HMPREF9603_RS06505
   MetaNetX MNXR67456

35. anteisoheptadecanoyl-lipoteichoic acid synthesis (n=24), linked, unsubstituted (TECA1SAI17), EC 2.7.8.12
   24 CDPglycerol + Diglucosyl-1,2 dianteisoheptadecanoylglycerol <-> Anteisoheptadecanoyllipoteichoic acid (n=24), linked, unsubstituted + 24 CMP + 24 H+  (cytosol)
   MetaNetX MNXR28750

36. Anteisoheptadecanoyl-lipoteichoic acid synthesis n=24 linked glucose substituted (TECA2SAI17)
   Anteisoheptadecanoyllipoteichoic acid (n=24), linked, unsubstituted + 24 UDPglucose <-> Anteisoheptadecanoyllipoteichoic acid (n=24), linked, glucose substituted + 24 H+ + 24 UDP  (cytosol)
   MetaNetX MNXR80538

37. Anteisoheptadecanoyl-lipoteichoic acid synthesis n=24 unlinked D-alanine substituted (TECA3SAI17)
   Anteisoheptadecanoyllipoteichoic acid (n=24), linked, unsubstituted + 24 D-alanine + 24 ATP -> Anteisoheptadecanoyllipoteichoic acid (n=24), linked, D-alanine substituted + 24 AMP + 24 H2O + 24 Diphosphate  (cytosol)
   MetaNetX MNXR28777

38. anteisoheptadecanoyl-lipoteichoic acid synthesis (n=24), linked, N-acetylglucosamine substituted (TECA5SAI17), EC 2.7.8.-
   Anteisoheptadecanoyllipoteichoic acid (n=24), linked, unsubstituted + 24 UDP-N-acetyl-alpha-D-glucosamine(2-) <-> Anteisoheptadecanoyllipoteichoic acid (n=24), linked, N-acetyl-D-glucosamine + 24 H+ + 24 UDP  (cytosol)
   Genes: HMPREF9603_RS06505
   MetaNetX MNXR67458

39. myristoyl-lipoteichoic acid synthesis (n=24), linked, N-acetylglucosamine substituted (TECA5S140), EC 2.7.8.-
   Myristoyllipoteichoic acid (n=24), linked, unsubstituted + 24 UDP-N-acetyl-alpha-D-glucosamine(2-) <-> 24 H+ + Myristoyllipoteichoic acid (n=24), linked, N-acetyl-D-glucosamine + 24 UDP  (cytosol)
   Genes: HMPREF9603_RS06505
   MetaNetX MNXR67455

40. palmitoyl-lipoteichoic acid synthesis (n=24), linked, N-acetylglucosamine substituted (TECA5S160), EC 2.7.8.-
   Palmitoyllipoteichoic acid (n=24), linked, unsubstituted + 24 UDP-N-acetyl-alpha-D-glucosamine(2-) <-> 24 H+ + Palmitoyllipoteichoic acid (n=24), linked, N-acetyl-D-glucosamine + 24 UDP  (cytosol)
   Genes: HMPREF9603_RS06505
   MetaNetX MNXR67454

41. anteisopentadecanoyl-lipoteichoic acid synthesis (n=24), linked, N-acetylglucosamine substituted (TECA5SAI15), EC 2.7.8.-
   Anteisopentadecanoyllipoteichoic acid (n=24), linked, unsubstituted + 24 UDP-N-acetyl-alpha-D-glucosamine(2-) <-> Anteisopentadecanoyllipoteichoic acid (n=24), linked, N-acetyl-D-glucosamine + 24 H+ + 24 UDP  (cytosol)
   Genes: HMPREF9603_RS06505
   MetaNetX MNXR67461

42. isotetradecanoyl-lipoteichoic acid synthesis (n=24), linked, N-acetylglucosamine substituted (TECA5SI14), EC 2.7.8.-
   Isotetradecanoyllipoteichoic acid (n=24), linked, unsubstituted + 24 UDP-N-acetyl-alpha-D-glucosamine(2-) <-> 24 H+ + Isotetradecanoyllipoteichoic acid (n=24), linked, N-acetyl-D-glucosamine + 24 UDP  (cytosol)
   Genes: HMPREF9603_RS06505
   MetaNetX MNXR67459

43. isopentadecanoyl-lipoteichoic acid synthesis (n=24), linked, N-acetylglucosamine substituted (TECA5SI15), EC 2.7.8.-
   Isopentadecanoyllipoteichoic acid (n=24), linked, unsubstituted + 24 UDP-N-acetyl-alpha-D-glucosamine(2-) <-> 24 H+ + Isopentadecanoyllipoteichoic acid (n=24), linked, N-acetyl-D-glucosamine + 24 UDP  (cytosol)
   Genes: HMPREF9603_RS06505
   MetaNetX MNXR67460

44. isohexadecanoyl-lipoteichoic acid synthesis (n=24), linked, N-acetylglucosamine substituted (TECA5SI16), EC 2.7.8.-
   Isohexadecanoyllipoteichoic acid (n=24), linked, unsubstituted + 24 UDP-N-acetyl-alpha-D-glucosamine(2-) <-> 24 H+ + Isohexadecanoyllipoteichoic acid (n=24), linked, N-acetyl-D-glucosamine + 24 UDP  (cytosol)
   Genes: HMPREF9603_RS06505
   MetaNetX MNXR67462

45. UDP-N-acetylenolpyruvoylglucosamine reductase (UAPGR), EC 1.1.1.158
   H+ + NADPH + UDP-N-acetyl-3-O-(1-carboxyvinyl)-D-glucosamine -> NADP+ + UDP-N-acetylmuramate  (cytosol)
   Genes: WP_002514897.1 or HMPREF9603_RS08760
   MetaNetX MNXR55988

46. UDP-N-acetylmuramoyl-L-alanine synthetase (UAMAS), EC 6.3.2.8
   L-alanine + ATP + UDP-N-acetylmuramate -> ADP + H+ + phosphate + UDP-N-acetylmuramoyl-L-alanine  (cytosol)
   Genes: HMPREF9603_RS04360 or WP_002513752.1
   MetaNetX MNXR55986

47. UDP-N-acetylmuramoyl-L-alanyl-D-glutamate synthetase (UAMAGS), EC 6.3.2.9
   ATP + D-Glutamate + UDP-N-acetylmuramoyl-L-alanine -> ADP + H+ + phosphate + UDP-N-acetylmuramoyl-L-alanyl-D-glutamate  (cytosol)
   Genes: HMPREF9603_RS04345
   MetaNetX MNXR5205

48. UDP-N-acetylmuramoyl-L-alanyl-D-glutamate:L-lysine ligase (AMAGLL)
   ATP + L-lysine + UDP-N-acetylmuramoyl-L-alanyl-D-glutamate <-> ADP + H+ + phosphate + UDP-N-acetylmuramoyl-L-alanyl-alpha-D-glutamyl-L-lysine  (cytosol)
   Genes: HMPREF9603_RS00700 or WP_002513232.1

49. UDP-N-acetylmuramoyl-L-alanyl-D-glutamyl-meso-2,6-diaminopimelate synthetase (UAAGDS), EC 6.3.2.13
   meso-2,6-Diaminoheptanedioate + ATP + UDP-N-acetylmuramoyl-L-alanyl-D-glutamate -> ADP + H+ + phosphate + UDP-N-acetylmuramoyl-L-alanyl-D-gamma-glutamyl-meso-2,6-diaminopimelate  (cytosol)
   Genes: HMPREF9603_RS04330
   MetaNetX MNXR5186

50. UDP-N-acetylmuramoyl-L-alanyl-D-glutamyl-meso-2,6-diaminopimeloyl-D-alanyl-D-alanine synthetase (UGMDDS), EC 6.3.2.15
   D-Alanyl-D-alanine + ATP + UDP-N-acetylmuramoyl-L-alanyl-D-gamma-glutamyl-meso-2,6-diaminopimelate -> ADP + H+ + phosphate + UDP-N-acetylmuramoyl-L-alanyl-D-glutamyl-meso-2,6-diaminopimeloyl-D-alanyl-D-alanine  (cytosol)
   MetaNetX MNXR5251

51. Undecaprenyl diphosphate synthase (UDCPDPS), EC 2.5.1.31
   Farnesyl diphosphate + 8 Isopentenyl diphosphate -> 8 Diphosphate + Undecaprenyl diphosphate  (cytosol)
   MetaNetX MNXR55990

52. URFGTT, EC 2.1.1.-
   2-Octaprenyl-6-methoxy-1,4-benzoquinone + S-Adenosyl-L-methionine -> 2-Octaprenyl-3-methyl-6-methoxy-1,4-benzoquinone + S-Adenosyl-L-homocysteine + H+  (cytosol)
   Genes: 765105.8.480_13.peg
   MetaNetX MNXR56039

Genes: HMPREF9603_RS06505, HMPREF9603_RS12210, HMPREF9603_RS00700, WP_002513232.1, WP_002513927.1, HMPREF9603_RS04340, WP_002514433.1, HMPREF9603_RS10610, 765105.8.1290_5_4.peg, 765105.8.2312_5_4.peg, HMPREF9603_RS03920, HMPREF9603_RS03895, HMPREF9603_RS02420, HMPREF9603_RS09960, 765105.8.343_3.peg, HMPREF9603_RS04330, WP_002513924.1, HMPREF9603_RS04355, WP_002513606.1, HMPREF9603_RS04345, HMPREF9603_RS04360, WP_002513752.1, WP_002514897.1, HMPREF9603_RS08760, HMPREF9603_RS00220, WP_002514168.1, 765105.8.480_13.peg